One subsystem of Path2Models BMID000000141363, a genome-scale metabolic model of Rubrivivax gelatinosus (strain NBRC 100245 / IL144): 21 reactions and 26 genes.
The model assigns no subsystems; reactions are grouped by the KEGG pathway of their KEGG reaction, so a group may be only a fragment of its pathway. Arrows are two-way because the pipeline did not curate directions.

reaction | equation | compartment | EC | gene rule | PMID
L-Glutamate:ammonia ligase (ADP-forming) | H(+) + L-glutamine zwitterion + ADP + phosphate ⇌ NH4(+) + ATP + L-glutamate | intracellular | 6.3.1.2 | RGE_14370 or RGE_26250 or RGE_26330 | -
L-Glutamate:NADP+ oxidoreductase (transaminating) | H(+) + 2-oxoglutarate + L-glutamine zwitterion + NADPH ⇌ NADP(+) + 2 L-glutamate | intracellular | 1.4.1.13 | RGE_08290 or RGE_00870 or RGE_30830 or RGE_04200 or RGE_04450 or RGE_06970 | -
L-glutamate:NAD+ oxidoreductase (transaminating) | H(+) + NADH(2-) + 2-oxoglutarate + L-glutamine zwitterion ⇌ NAD(+) + 2 L-glutamate | intracellular | 1.4.1.14 | RGE_08290 or RGE_00870 or RGE_30830 or RGE_04200 or RGE_04450 or RGE_06970 | -
L-glutamate:NAD+ oxidoreductase (deaminating) | H2O + NAD(+) + L-glutamate ⇌ H(+) + NADH(2-) + NH4(+) + 2-oxoglutarate | intracellular | 1.4.1.2, 1.4.1.3, 1.4.1.4 | RGE_00870 or RGE_08290 or RGE_30830 | -
L-Glutamate:NADP+ oxidoreductase (deaminating) | H2O + NADP(+) + L-glutamate ⇌ H(+) + NH4(+) + 2-oxoglutarate + NADPH | intracellular | 1.4.1.13, 1.4.1.2, 1.4.1.3, 1.4.1.4 | RGE_00870 or RGE_08290 or RGE_30830 | -
Formamide amidohydrolase | formamide + H2O ⇌ NH4(+) + formate | intracellular | 3.5.1.49 | RGE_20560 | -
ammonia:NAD+ oxidoreductase | 2 H(+) + NADH(2-) + hydroxylamine ⇌ NH4(+) + H2O + NAD(+) | intracellular | 1.7.1.10, 1.7.99.1 | RGE_06580 | -
nitrous-oxide:NAD+ oxidoreductase | H2O + dinitrogen oxide + NAD(+) ⇌ H(+) + NADH(2-) + 2 nitric oxide | intracellular | 1.7.1.14, 1.7.2.5, 1.7.99.7 | RGE_07190 or RGE_07200 | -
nitric-oxide:ferricytochrome-c oxidoreductase | H2O + nitric oxide + ferricytochrome c ⇌ H(+) + nitrite + ferrocytochrome c | intracellular | 1.7.2.1 | RGE_06580 | -
nitrogen:ferricytochrome-c oxidoreductase (N2O-forming) | H2O + 2 ferricytochrome c + dinitrogen ⇌ 2 H(+) + 2 ferrocytochrome c + dinitrogen oxide | intracellular | 1.7.2.4 | RGE_19210 | -
nitrous-oxide:ferricytochrome-c oxidoreductase | H2O + 2 ferricytochrome c + dinitrogen oxide ⇌ 2 H(+) + 2 nitric oxide + 2 ferrocytochrome c | intracellular | 1.7.2.5 | RGE_07190 or RGE_07200 | -
nitric-oxide:oxidized azurin oxidoreductase | H2O + nitric oxide + an oxidized azurin ⇌ H(+) + nitrite + a reduced azurin | intracellular | 1.7.2.1 | RGE_06580 | -
ethylnitronate:oxygen 2-oxidoreductase (nitrite-forming) | H(+) + nitrite + H2O + flavin mononucleotide + acetaldehyde ⇌ FMNH2 + nitroethane + dioxygen | intracellular | 1.13.12.16 | RGE_07410 or RGE_25010 or RGE_27780 | -
nitrous-oxide:NADP+ oxidoreductase | H2O + NADP(+) + dinitrogen oxide ⇌ H(+) + 2 nitric oxide + NADPH | intracellular | 1.7.1.14, 1.7.2.5 | RGE_07190 or RGE_07200 | -
R09808 | dinitrogen oxide + dinitrogen ⇌ hydrogen azide + nitric oxide | intracellular | 1.7.1.14 | RGE_07190 or RGE_07200 | -
R09809 | H2O + dinitrogen oxide ⇌ NH4(+) + nitric oxide | intracellular | 1.7.1.14 | RGE_07190 or RGE_07200 | -
reduced ferredoxin:dinitrogen oxidoreductase (ATP-hydrolysing) | 8 H(+) + 8 reduced ferredoxin + 16 H2O + 16 ATP + dinitrogen ⇌ 2 NH4(+) + 8 oxidized ferredoxin + 16 ADP + 16 phosphate + H2 | intracellular | 1.18.6.1 | RGE_25430 or RGE_25450 or RGE_42880 or RGE_42890 or RGE_42900 or RGE_43110 | -
Reduced flavodoxin:dinitrogen oxidoreductase (ATP-hydrolysing) | H2O + ATP + 6 a reduced flavodoxin + dinitrogen ⇌ 2 NH4(+) + 6 an oxidized flavodoxin + ADP + phosphate | intracellular | 1.19.6.1 | RGE_25430 or RGE_25450 or RGE_42880 or RGE_42890 or RGE_42900 or RGE_43110 | -
Carbon-dioxide:ammonia ligase (ADP-forming,carbamate-phosphorylating) | 3 H(+) + carbamoyl phosphate(2-) + 2 ADP + phosphate ⇌ CO(2) + NH4(+) + H2O + 2 ATP | intracellular | 6.3.4.16 | RGE_08870 | -
carbonate hydro-lyase (carbon-dioxide-forming) | H(+) + bicarbonate ⇌ CO(2) + H2O | intracellular | 1.6.5.4, 4.2.1.1 | RGE_09430 or RGE_43540 | -
ATP:carbamate phosphotransferase | ATP + carbamate ⇌ carbamoyl phosphate(2-) + ADP | intracellular | 2.7.2.2, 6.3.4.16 | RGE_08870 | -

Genes: RGE_08290, RGE_00870, RGE_30830, RGE_04200, RGE_04450, RGE_06970, RGE_14370, RGE_26250, RGE_26330, RGE_20560, RGE_07410, RGE_25010, RGE_27780, RGE_06580, RGE_25430, RGE_25450, RGE_42880, RGE_42890, RGE_42900, RGE_43110, RGE_19210, RGE_09430, RGE_43540, RGE_08870, RGE_07190, RGE_07200

Subsystem: Nitrogen metabolism